Aminoacyl-tRNA biosynthesis in Homo sapiens
Subsystem of ecModel (SysBioChalmers/EnzymeConstrained_humanModels), a genome-scale metabolic model of Homo sapiens. It holds 20 reactions and 20 genes.

1. (No1) (HMR_5130No1)
   ATP [cytosol] + tRNA(tyr) [cytosol] + tyrosine [cytosol] + 3.6075e-05 prot_P54577 [extracellular] → AMP [cytosol] + L-tyrosyl-tRNA(tyr) [cytosol] + PPi [cytosol]
   Genes: YARS1

2. (No1) (HMR_5131No1)
   alanine [cytosol] + ATP [cytosol] + tRNA(ala) [cytosol] + 2.3148e-06 prot_P49588 [extracellular] → AMP [cytosol] + L-alanyl-tRNA(ala) [cytosol] + PPi [cytosol]
   Genes: AARS1

3. (No1) (HMR_5132No1)
   arginine [cytosol] + ATP [cytosol] + tRNA(arg) [cytosol] + 1.7921e-05 prot_P54136 [extracellular] → AMP [cytosol] + L-arginyl-tRNA(arg) [cytosol] + PPi [cytosol]
   Genes: RARS1

4. (No1) (HMR_5133No1)
   asparagine [cytosol] + ATP [cytosol] + tRNA(asn) [cytosol] + 2.7503e-05 prot_O43776 [extracellular] → AMP [cytosol] + L-asparaginyl-tRNA(asn) [cytosol] + PPi [cytosol]
   Genes: NARS1

5. (No1) (HMR_5134No1)
   aspartate [cytosol] + ATP [cytosol] + tRNA(asp) [cytosol] + 4.1459e-05 prot_P14868 [extracellular] → AMP [cytosol] + L-aspartyl-tRNA(asp) [cytosol] + PPi [cytosol]
   Genes: DARS1

6. (No1) (HMR_5135No1)
   ATP [cytosol] + cysteine [cytosol] + tRNA(cys) [cytosol] + 1.9562e-06 prot_P49589 [extracellular] → AMP [cytosol] + L-cysteinyl-tRNA(cys) [cytosol] + PPi [cytosol]
   Genes: CARS1

7. (No1) (HMR_5136No1)
   ATP [cytosol] + glutamine [cytosol] + tRNA(gln) [cytosol] + 9.9206e-05 prot_P47897 [extracellular] → AMP [cytosol] + L-glutaminyl-tRNA(gln) [cytosol] + PPi [cytosol]
   Genes: QARS1

8. (No1) (HMR_5137No1)
   ATP [cytosol] + glutamate [cytosol] + tRNA(glu) [cytosol] + 3.4294e-06 prot_P07814 [extracellular] → AMP [cytosol] + L-glutamyl-tRNA(glu) [cytosol] + PPi [cytosol]
   Genes: EPRS1

9. (No1) (HMR_5138No1)
   ATP [cytosol] + glycine [cytosol] + tRNA(gly) [cytosol] + 1.6693e-05 prot_P41250 [extracellular] → AMP [cytosol] + glycyl-tRNA(gly) [cytosol] + PPi [cytosol]
   Genes: GARS1

10. (No1) (HMR_5139No1)
   ATP [cytosol] + histidine [cytosol] + tRNA(his) [cytosol] + 6.9444e-06 prot_P12081 [extracellular] → AMP [cytosol] + L-histidyl-tRNA(his) [cytosol] + PPi [cytosol]
   Genes: HARS1

11. (No1) (HMR_5140No1)
   ATP [cytosol] + isoleucine [cytosol] + tRNA(ile) [cytosol] + 2.6709e-06 prot_P41252 [extracellular] → AMP [cytosol] + L-isoleucyl-tRNA(ile) [cytosol] + PPi [cytosol]
   Genes: IARS1

12. (No1) (HMR_5141No1)
   ATP [cytosol] + leucine [cytosol] + tRNA(leu) [cytosol] + 0.00034722 prot_Q9P2J5 [extracellular] → AMP [cytosol] + L-leucyl-tRNA(leu) [cytosol] + PPi [cytosol]
   Genes: LARS1

13. (No1) (HMR_5142No1)
   ATP [cytosol] + lysine [cytosol] + tRNA(lys) [cytosol] + 6.4901e-06 prot_Q15046 [extracellular] → AMP [cytosol] + L-lysyl-tRNA(lys) [cytosol] + PPi [cytosol]
   Genes: KARS1

14. (No1) (HMR_5143No1)
   ATP [cytosol] + methionine [cytosol] + tRNA(met) [cytosol] + 0.0084175 prot_P56192 [extracellular] → AMP [cytosol] + L-methionyl-tRNA(met) [cytosol] + PPi [cytosol]
   Genes: MARS1

15. (No1) (HMR_5145No1)
   ATP [cytosol] + phenylalanine [cytosol] + tRNA(phe) [cytosol] + 9.5785e-05 prot_Q9NSD9 [extracellular] + 9.5785e-05 prot_Q9Y285 [extracellular] → AMP [cytosol] + L-phenylalanyl-tRNA(phe) [cytosol] + PPi [cytosol]
   Genes: FARSB and FARSA

16. (No1) (HMR_5146No1)
   ATP [cytosol] + proline [cytosol] + tRNA(pro) [cytosol] + 3.4294e-06 prot_P07814 [extracellular] → AMP [cytosol] + L-prolyl-tRNA(pro) [cytosol] + PPi [cytosol]
   Genes: EPRS1

17. (No1) (HMR_5147No1)
   ATP [cytosol] + serine [cytosol] + tRNA(ser) [cytosol] + 7.1225e-05 prot_P49591 [extracellular] → AMP [cytosol] + L-seryl-tRNA(ser) [cytosol] + PPi [cytosol]
   Genes: SARS1

18. (No1) (HMR_5148No1)
   ATP [cytosol] + threonine [cytosol] + tRNA(thr) [cytosol] + 3.0864e-06 prot_P26639 [extracellular] → AMP [cytosol] + L-threonyl-tRNA(thr) [cytosol] + PPi [cytosol]
   Genes: TARS1

19. (No1) (HMR_5149No1)
   ATP [cytosol] + tRNA(trp) [cytosol] + tryptophan [cytosol] + 0.00019841 prot_P23381 [extracellular] → AMP [cytosol] + L-tryptophanyl-tRNA(trp) [cytosol] + PPi [cytosol]
   Genes: WARS1

20. (No1) (HMR_5150No1)
   ATP [cytosol] + tRNA(val) [cytosol] + valine [cytosol] + 5.5556e-06 prot_P26640 [extracellular] → AMP [cytosol] + L-valyl-tRNA(val) [cytosol] + PPi [cytosol]
   Genes: VARS1

Genes: YARS1, AARS1, RARS1, NARS1, DARS1, CARS1, QARS1, EPRS1, GARS1, HARS1, IARS1, LARS1, KARS1, MARS1, FARSB, FARSA, SARS1, TARS1, WARS1, VARS1